# Propanoate metabolism - Leptospira interrogans serovar Lai 56601
KEGG pathway lil00640
Organism: Leptospira interrogans serovar Lai 56601 (Prokaryotes > Bacteria > Spirochaetota > Leptospira)
The steps and any description are KEGG's general ones. This genome's genes are matched to them by orthology.
Class: Metabolism > Carbohydrate metabolism

[Reactions]
- (R)-Methylmalonyl-CoA <=> Succinyl-CoA (R00833, EC 5.4.99.2). Catalysed by methylmalonyl-CoA mutase: sbm (LB_274), sbm (LB_273).
- Propanoyl-CoA <=> Propionyladenylate. Propionyladenylate + CoA <=> AMP + Propanoyl-CoA (R00926, EC 6.2.1.1). Catalysed by acetyl-CoA synthetase: acs (LA_4254).
- Propionyladenylate <=> Propanoate. ATP + Propanoate <=> Diphosphate + Propionyladenylate (R01354, EC 6.2.1.1). Catalysed by acetyl-CoA synthetase: acs.
- Enzyme N6-(dihydrolipoyl)lysine => Enzyme N6-(lipoyl)lysine. Enzyme N6-(dihydrolipoyl)lysine + NAD+ <=> Enzyme N6-(lipoyl)lysine + NADH + H+ (R07618, EC 1.8.1.4). Catalysed by dihydrolipoyl dehydrogenase: lpd (LA_1223), lpd (LA_2886).
- Succinate <=> Succinyl-CoA. ATP + Succinate + CoA <=> ADP + Orthophosphate + Succinyl-CoA (R00405, EC 6.2.1.5). Catalysed by succinyl-CoA synthetase alpha subunit: sucD (LA_1101); succinyl-CoA synthetase beta subunit: sucC (LA_1102).
- Glycerone phosphate => Methylglyoxal. Glycerone phosphate <=> Methylglyoxal + Orthophosphate (R01016, EC 4.2.3.3). Catalysed by methylglyoxal synthase: mgsA (LA_0909).
